One subsystem of blankName (saracardoso/Metabolic_Models), a genome-scale metabolic model of Homo sapiens: 67 reactions and 17 genes.

1. MAR00156, EC 6.2.1.2
   AMP + butyryl-CoA + PPi ⇌ ATP + butyrate + CoA  (cytosol)
   Genes: ACSM3 or ACSM2B or ACSM1 or ACSM5 or ACSM2A or ACSM4

2. MAR00165, EC 6.2.1.2
   AMP + pentanoyl-CoA + PPi ⇌ ATP + CoA + valeric acid  (cytosol)
   Genes: ACSM3 or ACSM2B or ACSM1 or ACSM5 or ACSM2A or ACSM4

3. MAR00168, EC 6.2.1.2
   AMP + hexanoyl-CoA + PPi ⇌ ATP + CoA + hexanoic acid  (cytosol)
   Genes: ACSM3 or ACSM2B or ACSM1 or ACSM5 or ACSM2A or ACSM4

4. MAR00171, EC 6.2.1.2
   AMP + heptanoyl-CoA + PPi → ATP + CoA + heptylic acid  (cytosol)
   Genes: ACSM3 or ACSM2B or ACSM1 or ACSM5 or ACSM2A or ACSM4 Closed in the default model.

5. MAR00174, EC 6.2.1.2
   AMP + octanoyl-CoA + PPi ⇌ ATP + CoA + octanoic acid  (cytosol)
   Genes: ACSM3 or ACSM2B or ACSM1 or ACSM5 or ACSM2A or ACSM4

6. MAR00177, EC 6.2.1.2
   AMP + nonanoyl-CoA + PPi → ATP + CoA + nonanoic acid  (cytosol)
   Genes: ACSM3 or ACSM2B or ACSM1 or ACSM5 or ACSM2A or ACSM4 Closed in the default model.

7. MAR00180, EC 6.2.1.2
   AMP + decanoyl-CoA + PPi ⇌ ATP + CoA + decanoic acid  (cytosol)
   Genes: ACSM3 or ACSM2B or ACSM1 or ACSM5 or ACSM2A or ACSM4

8. MAR00184, EC 6.2.1.2
   AMP + PPi + undecanoyl-CoA → ATP + CoA + undecylic acid  (cytosol)
   Genes: ACSM3 or ACSM2B or ACSM1 or ACSM5 or ACSM2A or ACSM4 Closed in the default model.

9. MAR00188, EC 6.2.1.3
   AMP + lauroyl-CoA + PPi ⇌ ATP + CoA + lauric acid  (cytosol)
   Genes: ACSL4 or ACSBG1 or ACSL3 or ACSBG2 or SLC27A2 or ACSL1 or ACSL6 or ACSL5 or MEIKIN

10. MAR00192, EC 6.2.1.3
   AMP + PPi + tridecanoyl-CoA ⇌ ATP + CoA + tridecylic acid  (cytosol)
   Genes: ACSL4 or ACSBG1 or ACSL3 or ACSBG2 or SLC27A2 or ACSL1 or ACSL6 or ACSL5 or MEIKIN

11. MAR00196, EC 6.2.1.3
   AMP + myristoyl-CoA + PPi → ATP + CoA + myristic acid  (cytosol)
   Genes: ACSL4 or ACSBG1 or ACSL3 or ACSBG2 or SLC27A2 or ACSL1 or ACSL6 or ACSL5 or MEIKIN Closed in the default model.

12. MAR00200, EC 6.2.1.3
   (9E)-tetradecenoic acid + ATP + CoA ⇌ (9E)-tetradecenoyl-CoA + AMP + PPi  (cytosol)
   Genes: ACSL4 or ACSBG1 or ACSL3 or ACSBG2 or SLC27A2 or ACSL1 or ACSL6 or ACSL5 or MEIKIN

13. MAR00204, EC 6.2.1.3
   (7Z)-tetradecenoic acid + ATP + CoA → (7Z)-tetradecenoyl-CoA + AMP + PPi  (cytosol)
   Genes: ACSL4 or ACSBG1 or ACSL3 or ACSBG2 or SLC27A2 or ACSL1 or ACSL6 or ACSL5 or MEIKIN Closed in the default model.

14. MAR00209, EC 6.2.1.3
   5-tetradecenoyl-CoA + AMP + PPi ⇌ ATP + CoA + physeteric acid  (cytosol)
   Genes: ACSL4 or ACSBG1 or ACSL3 or ACSBG2 or SLC27A2 or ACSL1 or ACSL6 or ACSL5 or MEIKIN

15. MAR00213, EC 6.2.1.3
   AMP + pentadecanoyl-CoA + PPi ⇌ ATP + CoA + pentadecylic acid  (cytosol)
   Genes: ACSL4 or ACSBG1 or ACSL3 or ACSBG2 or SLC27A2 or ACSL1 or ACSL6 or ACSL5 or MEIKIN

16. MAR00217, EC 6.2.1.3
   AMP + palmitoyl-CoA + PPi → ATP + CoA + palmitate  (cytosol)
   Genes: ACSL4 or ACSBG1 or ACSL3 or ACSBG2 or SLC27A2 or ACSL1 or ACSL6 or ACSL5 or MEIKIN
   Evidence: PMID 8584017, 10548543, 17379924, 17681178, 10548543 Closed in the default model.

17. MAR00226, EC 6.2.1.3
   AMP + palmitoleoyl-CoA + PPi → ATP + CoA + palmitolate  (cytosol)
   Genes: ACSL4 or ACSBG1 or ACSL3 or ACSBG2 or SLC27A2 or ACSL1 or ACSL6 or ACSL5 or MEIKIN
   Evidence: PMID 8584017, 9784915, 10479480 Closed in the default model.

18. MAR00233, EC 6.2.1.3
   7-hexadecenoyl-CoA + AMP + PPi → 7-palmitoleic acid + ATP + CoA  (cytosol)
   Genes: ACSL4 or ACSBG1 or ACSL3 or ACSBG2 or SLC27A2 or ACSL1 or ACSL6 or ACSL5 or MEIKIN Closed in the default model.

19. MAR00237, EC 6.2.1.3
   AMP + heptadecanoyl-CoA + PPi ⇌ ATP + CoA + margaric acid  (cytosol)
   Genes: ACSL4 or ACSBG1 or ACSL3 or ACSBG2 or SLC27A2 or ACSL1 or ACSL6 or ACSL5 or MEIKIN

20. MAR00241, EC 6.2.1.3
   (10Z)-heptadecenoic acid + ATP + CoA ⇌ (10Z)-heptadecenoyl-CoA + AMP + PPi  (cytosol)
   Genes: ACSL4 or ACSBG1 or ACSL3 or ACSBG2 or SLC27A2 or ACSL1 or ACSL6 or ACSL5 or MEIKIN

21. MAR00245, EC 6.2.1.3
   9-heptadecenoyl-CoA + AMP + PPi → 9-heptadecylenic acid + ATP + CoA  (cytosol)
   Genes: ACSL4 or ACSBG1 or ACSL3 or ACSBG2 or SLC27A2 or ACSL1 or ACSL6 or ACSL5 or MEIKIN Closed in the default model.

22. MAR00249, EC 6.2.1.3
   AMP + PPi + stearoyl-CoA → ATP + CoA + stearate  (cytosol)
   Genes: ACSL4 or ACSBG1 or ACOT2 or ACSL3 or ACSBG2 or SLC27A2 or ACSL1 or ACSL6 or ACOT4 or ACSL5 or MEIKIN
   Evidence: PMID 8584017 Closed in the default model.

23. MAR00255, EC 6.2.1.3
   (13Z)-octadecenoic acid + ATP + CoA → (13Z)-octadecenoyl-CoA + AMP + PPi  (cytosol)
   Genes: ACSL4 or ACSBG1 or ACSL3 or ACSBG2 or SLC27A2 or ACSL1 or ACSL6 or ACSL5 or MEIKIN Closed in the default model.

24. MAR00271, EC 6.2.1.3
   (13Z)-octadecenoyl-CoA + AMP + PPi → (7Z)-octadecenoic acid + ATP + CoA  (cytosol)
   Genes: ACSL4 or ACSBG1 or ACSL3 or ACSBG2 or SLC27A2 or ACSL1 or ACSL6 or ACSL5 or MEIKIN Closed in the default model.

25. MAR00259, EC 6.2.1.3
   AMP + cis-vaccenoyl-CoA + PPi ⇌ ATP + cis-vaccenic acid + CoA  (cytosol)
   Genes: ACSL4 or ACSBG1 or ACSL3 or ACSBG2 or SLC27A2 or ACSL1 or ACSL6 or ACSL5 or MEIKIN

26. MAR00263, EC 6.2.1.3
   ATP + CoA + oleate → AMP + oleoyl-CoA + PPi  (cytosol)
   Genes: ACSL4 or ACSBG1 or ACSL3 or ACSBG2 or SLC27A2 or ACSL1 or ACSL6 or ACSL5 or MEIKIN
   Evidence: PMID 8584017 Closed in the default model.

27. MAR00267, EC 6.2.1.3
   (9E)-octadecenoyl-CoA + AMP + PPi ⇌ ATP + CoA + elaidate  (cytosol)
   Genes: ACSL4 or ACSBG1 or ACSL3 or ACSBG2 or SLC27A2 or ACSL1 or ACSL6 or ACSL5 or MEIKIN

28. MAR00275, EC 6.2.1.3
   (6Z,9Z)-octadecadienoic acid + ATP + CoA → (6Z,9Z)-octadecadienoyl-CoA + AMP + PPi  (cytosol)
   Genes: ACSL4 or ACSBG1 or ACSL3 or ACSBG2 or SLC27A2 or ACSL1 or ACSL6 or ACSL5 or MEIKIN Closed in the default model.

29. MAR00279, EC 6.2.1.3
   AMP + nonadecanoyl-CoA + PPi ⇌ ATP + CoA + nonadecylic acid  (cytosol)
   Genes: ACSL4 or ACSBG1 or ACSL3 or ACSBG2 or SLC27A2 or ACSL1 or ACSL6 or ACSL5 or MEIKIN

30. MAR00283, EC 6.2.1.3
   AMP + eicosanoyl-CoA + PPi → ATP + CoA + eicosanoate  (cytosol)
   Genes: ACSL4 or ACSBG1 or ACSL3 or ACSBG2 or SLC27A2 or ACSL1 or ACSL6 or ACSL5 or MEIKIN Closed in the default model.

31. MAR00289, EC 6.2.1.3
   (13Z)-eicosenoic acid + ATP + CoA ⇌ (13Z)-eicosenoyl-CoA + AMP + PPi  (cytosol)
   Genes: ACSL4 or ACSBG1 or ACSL3 or ACSBG2 or SLC27A2 or ACSL1 or ACSL6 or ACSL5 or MEIKIN

32. MAR00293, EC 6.2.1.3
   (11Z)-eicosenoyl-CoA + AMP + PPi ⇌ ATP + cis-gondoic acid + CoA  (cytosol)
   Genes: ACSL4 or ACSBG1 or ACSL3 or ACSBG2 or SLC27A2 or ACSL1 or ACSL6 or ACSL5 or MEIKIN

33. MAR00297, EC 6.2.1.3
   9-eicosenoic acid + ATP + CoA ⇌ 9-eicosenoyl-CoA + AMP + PPi  (cytosol)
   Genes: ACSL4 or ACSBG1 or ACSL3 or ACSBG2 or SLC27A2 or ACSL1 or ACSL6 or ACSL5 or MEIKIN

34. MAR00301, EC 6.2.1.3
   (8Z,11Z)-eicosadienoyl-CoA + AMP + PPi ⇌ 8,11-eicosadienoic acid + ATP + CoA  (cytosol)
   Genes: ACSL4 or ACSBG1 or ACSL3 or ACSBG2 or SLC27A2 or ACSL1 or ACSL6 or ACSL5 or MEIKIN

35. MAR00305, EC 6.2.1.3
   (5Z,8Z,11Z)-eicosatrienoyl-CoA + AMP + PPi ⇌ ATP + CoA + mead acid  (cytosol)
   Genes: ACSL4 or ACSBG1 or ACSL3 or ACSBG2 or SLC27A2 or ACSL1 or ACSL6 or ACSL5 or MEIKIN

36. MAR00309, EC 6.2.1.3
   AMP + heneicosanoyl-CoA + PPi ⇌ ATP + CoA + henicosanoic acid  (cytosol)
   Genes: ACSL4 or ACSBG1 or ACSL3 or ACSBG2 or SLC27A2 or ACSL1 or ACSL6 or ACSL5 or MEIKIN

37. MAR00313, EC 6.2.1.3
   AMP + docosanoyl-CoA + PPi ⇌ ATP + behenic acid + CoA  (cytosol)
   Genes: ACSL4 or ACSBG1 or ACSL3 or ACSBG2 or SLC27A2 or ACSL1 or ACSL6 or ACSL5 or MEIKIN

38. MAR00319, EC 6.2.1.3
   (13Z)-docosenoyl-CoA + AMP + PPi ⇌ ATP + cis-erucic acid + CoA  (cytosol)
   Genes: ACSL4 or ACSBG1 or ACSL3 or ACSBG2 or SLC27A2 or ACSL1 or ACSL6 or ACSL5 or MEIKIN

39. MAR00323, EC 6.2.1.3
   (11Z)-docosenoyl-CoA + AMP + PPi ⇌ ATP + cis-cetoleic acid + CoA  (cytosol)
   Genes: ACSL4 or ACSBG1 or ACSL3 or ACSBG2 or SLC27A2 or ACSL1 or ACSL6 or ACSL5 or MEIKIN

40. MAR00327, EC 6.2.1.3
   AMP + PPi + tricosanoyl-CoA ⇌ ATP + CoA + tricosanoic acid  (cytosol)
   Genes: ACSL4 or ACSBG1 or ACSL3 or ACSBG2 or SLC27A2 or ACSL1 or ACSL6 or ACSL5 or MEIKIN

41. MAR00331, EC 6.2.1.3
   AMP + PPi + tetracosanoyl-CoA → ATP + CoA + lignocerate  (cytosol)
   Genes: ACSL4 or ACSBG1 or ACSL3 or ACSBG2 or SLC27A2 or ACSL1 or ACSL6 or ACSL5 or MEIKIN Closed in the default model.

42. MAR00337, EC 6.2.1.3
   (15Z)-tetracosenoyl-CoA + AMP + PPi ⇌ ATP + CoA + nervonic acid  (cytosol)
   Genes: ACSL4 or ACSBG1 or ACSL3 or ACSBG2 or SLC27A2 or ACSL1 or ACSL6 or ACSL5 or MEIKIN

43. MAR00341, EC 6.2.1.3
   AMP + hexacosanoyl-CoA + PPi ⇌ ATP + cerotic acid + CoA  (cytosol)
   Genes: ACSL4 or ACSBG1 or ACSL3 or ACSBG2 or SLC27A2 or ACSL1 or ACSL6 or ACSL5 or MEIKIN

44. MAR00345, EC 6.2.1.3
   AMP + hexacosenoyl-CoA + PPi ⇌ ATP + CoA + ximenic acid  (cytosol)
   Genes: ACSL4 or ACSBG1 or ACSL3 or ACSBG2 or SLC27A2 or ACSL1 or ACSL6 or ACSL5 or MEIKIN

45. MAR00349, EC 6.2.1.3
   AMP + linolenoyl-CoA + PPi ⇌ ATP + CoA + linolenate  (cytosol)
   Genes: ACSL4 or ACSBG1 or ACSL3 or ACSBG2 or SLC27A2 or ACSL1 or ACSL6 or ACSL5 or MEIKIN

46. MAR00353, EC 6.2.1.3
   (6Z,9Z,12Z,15Z)-octadecatetraenoyl-CoA + AMP + PPi → ATP + CoA + stearidonic acid  (cytosol)
   Genes: ACSL4 or ACSBG1 or ACSL3 or ACSBG2 or SLC27A2 or ACSL1 or ACSL6 or ACSL5 or MEIKIN Closed in the default model.

47. MAR00357, EC 6.2.1.3
   (8Z,11Z,14Z,17Z)-eicosatetraenoyl-CoA + AMP + PPi ⇌ ATP + CoA + omega-3-arachidonic acid  (cytosol)
   Genes: ACSL4 or ACSBG1 or ACSL3 or ACSBG2 or SLC27A2 or ACSL1 or ACSL6 or ACSL5 or MEIKIN

48. MAR00361, EC 6.2.1.3
   (5Z,8Z,11Z,14Z,17Z)-eicosapentaenoyl-CoA + AMP + PPi ⇌ ATP + CoA + EPA  (cytosol)
   Genes: ACSL4 or ACSBG1 or ACSL3 or ACSBG2 or SLC27A2 or ACSL1 or ACSL6 or ACSL5 or MEIKIN
   Evidence: PMID 10479480, 9784915, 10479480, 9784915

49. MAR00365, EC 6.2.1.3
   (7Z,10Z,13Z,16Z,19Z)-docosapentaenoyl-CoA + AMP + PPi ⇌ ATP + CoA + DPA  (cytosol)
   Genes: ACSL4 or ACSBG1 or ACSL3 or ACSBG2 or SLC27A2 or ACSL1 or ACSL6 or ACSL5 or MEIKIN

50. MAR00369, EC 6.2.1.3
   (9Z,12Z,15Z,18Z,21Z)-TPA + ATP + CoA ⇌ (9Z,12Z,15Z,18Z,21Z)-tetracosapentaenoyl-CoA + AMP + PPi  (cytosol)
   Genes: ACSL4 or ACSBG1 or ACSL3 or ACSBG2 or SLC27A2 or ACSL1 or ACSL6 or ACSL5 or MEIKIN

51. MAR00373, EC 6.2.1.3
   (6Z,9Z,12Z,15Z,18Z,21Z)-THA + ATP + CoA ⇌ (6Z,9Z,12Z,15Z,18Z,21Z)-tetracosahexaenoyl-CoA + AMP + PPi  (cytosol)
   Genes: ACSL4 or ACSBG1 or ACSL3 or ACSBG2 or SLC27A2 or ACSL1 or ACSL6 or ACSL5 or MEIKIN
   Evidence: PMID 9784915, 9784915

52. MAR00377, EC 6.2.1.3
   (4Z,7Z,10Z,13Z,16Z,19Z)-docosahexaenoyl-CoA + AMP + PPi ⇌ ATP + CoA + DHA  (cytosol)
   Genes: ACSL4 or ACSBG1 or ACSL3 or ACSBG2 or SLC27A2 or ACSL1 or ACSL6 or ACSL5 or MEIKIN

53. MAR00381, EC 6.2.1.3
   (11Z,14Z,17Z)-eicosatrienoic acid + ATP + CoA ⇌ (11Z,14Z,17Z)-eicosatrienoyl-CoA + AMP + PPi  (cytosol)
   Genes: ACSL4 or ACSBG1 or ACSL3 or ACSBG2 or SLC27A2 or ACSL1 or ACSL6 or ACSL5 or MEIKIN

54. MAR00385, EC 6.2.1.3
   13,16,19-docosatrienoic acid + ATP + CoA ⇌ 13,16,19-docosatrienoyl-CoA + AMP + PPi  (cytosol)
   Genes: ACSL4 or ACSBG1 or ACSL3 or ACSBG2 or SLC27A2 or ACSL1 or ACSL6 or ACSL5 or MEIKIN

55. MAR00389, EC 6.2.1.3
   10,13,16,19-docosatetraenoic acid + ATP + CoA ⇌ 10,13,16,19-docosatetraenoyl-CoA + AMP + PPi  (cytosol)
   Genes: ACSL4 or ACSBG1 or ACSL3 or ACSBG2 or SLC27A2 or ACSL1 or ACSL6 or ACSL5 or MEIKIN

56. MAR00393, EC 6.2.1.3
   12,15,18,21-tetracosatetraenoic acid + ATP + CoA ⇌ 12,15,18,21-tetracosatetraenoyl-CoA + AMP + PPi  (cytosol)
   Genes: ACSL4 or ACSBG1 or ACSL3 or ACSBG2 or SLC27A2 or ACSL1 or ACSL6 or ACSL5 or MEIKIN

57. MAR00397, EC 6.2.1.3
   AMP + linoleoyl-CoA + PPi ⇌ ATP + CoA + linoleate  (cytosol)
   Genes: ACSL4 or ACSBG1 or ACSL3 or ACSBG2 or SLC27A2 or ACSL1 or ACSL6 or ACSL5 or MEIKIN
   Evidence: PMID 8584017

58. MAR00401, EC 6.2.1.3
   AMP + gamma-linolenoyl-CoA + PPi ⇌ ATP + CoA + gamma-linolenate  (cytosol)
   Genes: ACSL4 or ACSBG1 or ACSL3 or ACSBG2 or SLC27A2 or ACSL1 or ACSL6 or ACSL5 or MEIKIN
   Evidence: PMID 8584017

59. MAR00405, EC 6.2.1.3
   AMP + dihomo-gamma-linolenoyl-CoA + PPi ⇌ ATP + CoA + dihomo-gamma-linolenate  (cytosol)
   Genes: ACSL4 or ACSBG1 or ACSL3 or ACSBG2 or SLC27A2 or ACSL1 or ACSL6 or ACSL5 or MEIKIN

60. MAR00409, EC 6.2.1.3
   AMP + arachidonyl-CoA + PPi → arachidonate + ATP + CoA  (cytosol)
   Genes: ACSL4 or ACSBG1 or ACSL3 or ACSBG2 or SLC27A2 or ACSL1 or ACSL6 or ACSL5 or MEIKIN
   Evidence: PMID 8584017, 12525535, 11889465 Closed in the default model.

61. MAR00413, EC 6.2.1.3
   (7Z,10Z,13Z,16Z)-docosatetraenoyl-CoA + AMP + PPi ⇌ adrenic acid + ATP + CoA  (cytosol)
   Genes: ACSL4 or ACSBG1 or ACSL3 or ACSBG2 or SLC27A2 or ACSL1 or ACSL6 or ACSL5 or MEIKIN

62. MAR00417, EC 6.2.1.3
   (9Z,12Z,15Z,18Z)-TTA + ATP + CoA ⇌ (9Z,12Z,15Z,18Z)-tetracosatetraenoyl-CoA + AMP + PPi  (cytosol)
   Genes: ACSL4 or ACSBG1 or ACSL3 or ACSBG2 or SLC27A2 or ACSL1 or ACSL6 or ACSL5 or MEIKIN

63. MAR00421, EC 6.2.1.3
   (6Z,9Z,12Z,15Z,18Z)-TPA + ATP + CoA ⇌ (6Z,9Z,12Z,15Z,18Z)-tetracosapentaenoyl-CoA + AMP + PPi  (cytosol)
   Genes: ACSL4 or ACSBG1 or ACSL3 or ACSBG2 or SLC27A2 or ACSL1 or ACSL6 or ACSL5 or MEIKIN
   Evidence: PMID 10479480, 9784915, 10479480, 9784915

64. MAR00425, EC 6.2.1.3
   (4Z,7Z,10Z,13Z,16Z)-DPA + ATP + CoA → (4Z,7Z,10Z,13Z,16Z)-docosapentaenoyl-CoA + AMP + PPi  (cytosol)
   Genes: ACSL4 or ACSBG1 or ACSL3 or ACSBG2 or SLC27A2 or ACSL1 or ACSL6 or ACSL5 or MEIKIN Closed in the default model.

65. MAR00429, EC 6.2.1.3
   (11Z,14Z)-eicosadienoic acid + ATP + CoA ⇌ (11Z,14Z)-eicosadienoyl-CoA + AMP + PPi  (cytosol)
   Genes: ACSL4 or ACSBG1 or ACSL3 or ACSBG2 or SLC27A2 or ACSL1 or ACSL6 or ACSL5 or MEIKIN

66. MAR00433, EC 6.2.1.3
   (13Z,16Z)-docosadienoic acid + ATP + CoA ⇌ (13Z,16Z)-docosadienoyl-CoA + AMP + PPi  (cytosol)
   Genes: ACSL4 or ACSBG1 or ACSL3 or ACSBG2 or SLC27A2 or ACSL1 or ACSL6 or ACSL5 or MEIKIN

67. MAR00437, EC 6.2.1.3
   10,13,16-docosatrienoyl-CoA + AMP + PPi ⇌ 10,13,16-docosatriynoic acid + ATP + CoA  (cytosol)
   Genes: ACSL4 or ACSBG1 or ACSL3 or ACSBG2 or SLC27A2 or ACSL1 or ACSL6 or ACSL5 or MEIKIN

Genes: ACSM3, ACSM2B, ACSM1, ACSM5, ACSM2A, ACSM4, ACSL4, ACSBG1, ACSL3, ACSBG2, SLC27A2, ACSL1, ACSL6, ACSL5, MEIKIN, ACOT2, ACOT4

Subsystem: Fatty acid activation (cytosolic)